Organism: Mus musculus
Category: Metabolic

Summary
A triglyceride (TG, triacylglycerol, TAG, or triacylglyceride) is an ester derived from glycerol and three fatty acids. Triglycerides are the main constituents of body fat in humans and other animals, as well as vegetable fat. They are also present in the blood to enable the bidirectional transference of adipose fat and blood glucose from the liver, and are a major component of human skin oils (Wikipedia). De novo biosynthesis of triglycerides is also known as the phosphatidic acid pathway, and it is mainly associated with the liver and adipose tissue. All membrane-localized enzymes are coloured dark green in the image. First, dihydroxyacetone phosphate (or glycerone phosphate) from glycolysis is used by the cytosolic enzyme glycerol-3-phosphate dehydrogenase [NAD(+)] to synthesize sn-glycerol 3-phosphate. Second, the mitochondrial outer membrane enzyme glycerol-3-phosphate acyltransferase esterifies an acyl-group to the sn-1 position of sn-glycerol 3-phosphate to form 1-acyl-sn-glycerol 3-phosphate (lysophosphatidic acid or LPA). The next three steps are localized to the endoplasmic reticulum membrane. The enzyme 1-acyl-sn-glycerol-3-phosphate acyltransferase converts LPA into phosphatidic acid (1,2-diacyl-sn-glycerol 3-phosphate) by esterifying an acyl-group to the sn-2 position of the glycerol backbone. Next, magnesium-dependent phosphatidate phosphatase catalyzes the conversion of phosphatidic acid into diacylglycerol. Last, the enzyme diacylglycerol O-acyltransferase synthesizes triacylglycerol from diacylglycerol and a fatty acyl-CoA.

Proteins
Diacylglycerol O-acyltransferase 1 (Dgat1, Q9Z2A7); Glycerol-3-phosphate acyltransferase 1, mitochondrial (Gpam, Q61586); Phosphatidate phosphatase LPIN1 (Lpin1, Q91ZP3); 1-acyl-sn-glycerol-3-phosphate acyltransferase beta (Agpat2, Q8K3K7); Glycerol-3-phosphate dehydrogenase [NAD(+)], cytoplasmic (Gpd1, P13707)

Metabolites
Coenzyme A; DG(i-20:0/i-15:0/0:0); Dihydroxyacetone phosphate; Glycerol 3-phosphate; Hydrogen Ion; Isoeicosanoyl-CoA; Isoheneicosanoyl-CoA; Isopentadecanoyl-CoA; LPA(i-20:0/0:0); NAD; NADH; PA(i-20:0/i-15:0); Phosphate; TG(i-20:0/i-15:0/i-21:0); Water

Reactions and transport
1. NADH + Dihydroxyacetone phosphate + Hydrogen Ion => NAD + Glycerol 3-phosphate; catalysed by Glycerol-3-phosphate dehydrogenase [NAD(+)], cytoplasmic (Gpd1)
2. Isoeicosanoyl-CoA + Glycerol 3-phosphate => Coenzyme A + LPA(i-20:0/0:0); catalysed by Glycerol-3-phosphate acyltransferase 1, mitochondrial (Gpam)
3. Transport: LPA(i-20:0/0:0) [Mitochondrial Outer Membrane] => LPA(i-20:0/0:0) [Endoplasmic Reticulum Membrane]
4. LPA(i-20:0/0:0) + Isopentadecanoyl-CoA => Coenzyme A + PA(i-20:0/i-15:0); catalysed by 1-acyl-sn-glycerol-3-phosphate acyltransferase beta (Agpat2)
5. Water + PA(i-20:0/i-15:0) => DG(i-20:0/i-15:0/0:0) + Phosphate; catalysed by Phosphatidate phosphatase LPIN1 (Lpin1)
6. DG(i-20:0/i-15:0/0:0) + Isoheneicosanoyl-CoA => Coenzyme A + TG(i-20:0/i-15:0/i-21:0); catalysed by Diacylglycerol O-acyltransferase 1 (Dgat1)

Linked pathways
Glycolysis via Dihydroxyacetone phosphate

Pathway: De Novo Triacylglycerol Biosynthesis TG(i-20:0/i-15:0/i-21:0) (SMP0103916, PW104956)